Pentose and glucuronate interconversions in Streptococcus sanguinis (strain SK36)
Subsystem of Path2Models BMID000000140226, a genome-scale metabolic model of Streptococcus sanguinis (strain SK36). It holds 7 reactions and 11 genes.
The model assigns no subsystems; reactions are grouped by the KEGG pathway of their KEGG reaction, so a group may be only a fragment of its pathway. Arrows are two-way because the pipeline did not curate directions.

1. D-Ribulose-5-phosphate 3-epimerase (MNXR4653_i), EC 5.1.3.1
   D-xylulose 5-phosphate(2-) ⇌ D-ribulose 5-phosphate(2-)  (intracellular)
   Genes: SSA_2119 or MetaCyc_GHEN_2088_MONOMER

2. 3-dehydro-L-gulonate-6-phosphate carboxy-lyase (MNXR3177_i), EC 4.1.1.85
   H(+) + 3-dehydro-L-gulonate 6-phosphate ⇌ L-xylulose 5-phosphate(2-) + CO(2)  (intracellular)
   Genes: SSA_2090 or MetaCyc_GHEN_2062_MONOMER

3. L-ribulose-5-phosphate 3-epimerase (MNXR5347_i), EC 5.-.-.-, 5.1.3.1, 5.1.3.22
   L-xylulose 5-phosphate(2-) ⇌ L-ribulose 5-phosphate(2-)  (intracellular)
   Genes: SSA_2089 or MetaCyc_GHEN_2061_MONOMER

4. L-ribulose-5-phosphate 4-epimerase (MNXR4588_i), EC 5.1.3.4
   D-xylulose 5-phosphate(2-) ⇌ L-ribulose 5-phosphate(2-)  (intracellular)
   Genes: SSA_2088 or MetaCyc_GHEN_2060_MONOMER

5. ATP:L-xylulose 5-phosphotransferase (MNXR35658_i), EC 2.7.1.53
   H(+) + L-xylulose 5-phosphate(2-) + ADP ⇌ ATP + L-Xylulose  (intracellular)
   Genes: SSA_2082

6. ATP:3-dehydro-L-gulonate 6-phosphotransferase (MNXR165_i), EC 2.7.1.53
   H(+) + 3-dehydro-L-gulonate 6-phosphate + ADP ⇌ ATP + 3-dehydro-L-gulonate  (intracellular)
   Genes: SSA_2082

7. UTP:alpha-D-glucose-1-phosphate uridylyltransferase (MNXR37123_i), EC 2.7.7.9
   H(+) + diphosphate(3-) + UDP-D-glucose(2-) ⇌ H(+) + UTP (3-) + alpha-D-glucose 1-phosphate(2-)  (intracellular)
   Genes: SSA_2169 or MetaCyc_GHEN_2139_MONOMER